Glyoxylate and dicarboxylate metabolism in Saccharomonospora viridis (strain ATCC 15386 / DSM 43017 / JCM 3036 / NBRC 12207 / P101)
Subsystem of Path2Models BMID000000140287, a genome-scale metabolic model of Saccharomonospora viridis (strain ATCC 15386 / DSM 43017 / JCM 3036 / NBRC 12207 / P101). It holds 35 reactions and 77 genes.
The model assigns no subsystems; reactions are grouped by the KEGG pathway of their KEGG reaction, so a group may be only a fragment of its pathway. Arrows are two-way because the pipeline did not curate directions.

1. isocitrate hydro-lyase (cis-aconitate-forming), EC 4.2.1.3
   H2O + cis-aconitate(3-) <-> isocitrate(3-)  (intracellular)
   Genes: Svir_22420 or Svir_23930

2. isocitrate glyoxylate-lyase (succinate-forming), EC 4.1.3.1
   isocitrate(3-) <-> succinate(2-) + glyoxylate  (intracellular)
   Genes: Svir_28360

3. acetyl-CoA:glyoxylate C-acetyltransferase (thioester-hydrolysing, carboxymethyl-forming), EC 2.3.3.9, 4.1.3.2
   H2O + acetyl-CoA(4-) + glyoxylate <-> H(+) + CoA + (S)-malate  (intracellular)
   Genes: Svir_09650 or Svir_28350 or MetaCyc_GHAV_964_MONOMER or MetaCyc_GHAV_2822_MONOMER

4. (S)-malate:NAD+ oxidoreductase, EC 1.1.1.299, 1.1.1.37, 1.1.1.38
   H(+) + NADH(2-) + oxaloacetate <-> NAD(+) + (S)-malate  (intracellular)
   Genes: Svir_19950 or MetaCyc_GHAV_1985_MONOMER

5. (S)-Malate:CoA ligase (ADP-forming), EC 6.2.1.9
   CoA + ATP + (S)-malate <-> (S)-malyl-CoA + ADP + phosphate  (intracellular)
   Genes: MetaCyc_GHAV_492_MONOMER

6. (3S)-3-carboxy-3-hydroxypropanoyl-CoA glyoxylate-lyase (acetyl-CoA-forming), EC 4.1.3.24
   acetyl-CoA(4-) + glyoxylate <-> (S)-malyl-CoA  (intracellular)
   Genes: MetaCyc_GHAV_48_MONOMER

7. Formate:NAD+ oxidoreductase, EC 1.2.1.2
   formate + NAD(+) <-> NADH(2-) + CO(2)  (intracellular)
   Genes: Svir_19180 or Svir_19190 or MetaCyc_GHAV_1908_MONOMER or MetaCyc_GHAV_1909_MONOMER

8. glycine synthase, EC 1.4.4.2, 1.8.1.4, 2.1.2.10
   glycine + (6S)-5,6,7,8-tetrahydrofolate + NAD(+) <-> NADH(2-) + CO(2) + NH4(+) + (6R)-5,10-methylenetetrahydrofolate  (intracellular)
   Genes: Svir_13340 or Svir_13330 or MetaCyc_GHAV_1330_MONOMER

9. Formate:ferricytochrome-b1 oxidoreductase, EC 1.2.2.1
   H(+) + CO(2) + ferrocytochrome b1 <-> formate + ferricytochrome b1  (intracellular)
   Genes: MetaCyc_GHAV_1908_MONOMER or MetaCyc_GHAV_1909_MONOMER

10. N-Formyl-L-kynurenine amidohydrolase, EC 3.5.1.9
   H(+) + L-kynurenine zwitterion + formate <-> N-formyl-L-kynurenine zwitterion + H2O  (intracellular)
   Genes: Svir_18460

11. Formamide amidohydrolase, EC 3.5.1.49
   formamide + H2O <-> NH4(+) + formate  (intracellular)
   Genes: Svir_19680 or MetaCyc_GHAV_1958_MONOMER or MetaCyc_GHAV_2126_MONOMER

12. 10-Formyltetrahydrofolate amidohydrolase, EC 3.5.1.10
   H2O + 10-formyltetrahydrofolate(2-) <-> H(+) + formate + (6S)-5,6,7,8-tetrahydrofolate  (intracellular)
   Genes: Svir_02600 or Svir_11670 or Svir_18880 or MetaCyc_GHAV_260_MONOMER or MetaCyc_GHAV_1166_MONOMER or MetaCyc_GHAV_1878_MONOMER

13. 5,10-Methylenetetrahydrofolate:glycine hydroxymethyltransferase, EC 2.1.2.1
   (6R)-5,10-methylenetetrahydrofolate + H2O + glycine <-> L-serine + (6S)-5,6,7,8-tetrahydrofolate  (intracellular)
   Genes: Svir_13350 or Svir_18800 or Svir_13330 or MetaCyc_GHAV_3792_MONOMER or MetaCyc_GHAV_1333_MONOMER or MetaCyc_GHAV_1870_MONOMER

14. L-Serine:glyoxylate aminotransferase, EC 2.6.1.45
   L-serine + glyoxylate <-> glycine + 3-hydroxypyruvate  (intracellular)
   Genes: Svir_13350 or Svir_18800

15. D-Glycerate:NADP+ 2-oxidoreductase, EC 1.1.1.79, 1.1.1.81, 1.1.1.92
   H(+) + 3-hydroxypyruvate + NADPH <-> D-glycerate + NADP(+)  (intracellular)
   Genes: MetaCyc_GHAV_1295_MONOMER

16. ATP:(R)-glycerate 3-phosphotransferase, EC 2.7.1.31
   H(+) + 3-phospho-D-glycerate + ADP <-> D-glycerate + ATP  (intracellular)
   Genes: Svir_12960 or MetaCyc_GHAV_1294_MONOMER

17. glycolate:NADP+ oxidoreductase, EC 1.1.1.26, 1.1.1.79
   H(+) + NADPH + glyoxylate <-> glycolate + NADP(+)  (intracellular)
   Genes: Svir_02300 or Svir_02310 or Svir_02320 or Svir_38310

18. Glycolate:oxygen 2-oxidoreductase, EC 1.1.3.-, 1.1.3.15
   hydrogen peroxide + glyoxylate <-> glycolate + dioxygen  (intracellular)
   Genes: Svir_02300 or Svir_02310 or Svir_02320 or Svir_38310

19. 2-Phosphoglycolate phosphohydrolase, EC 3.1.3.18
   H2O + 2-phosphonatoglycolate(3-) <-> glycolate + phosphate  (intracellular)
   Genes: Svir_34060

20. Glycolate:NAD+ oxidoreductase, EC 1.1.1.26, 1.1.1.29, 1.1.1.79
   H(+) + NADH(2-) + glyoxylate <-> glycolate + NAD(+)  (intracellular)
   Genes: Svir_02300 or Svir_02310 or Svir_02320 or Svir_38310 or MetaCyc_GHAV_1295_MONOMER

21. glycolate:acceptor 2-oxidoreductase, EC 1.1.99.14
   AH2 + glyoxylate <-> glycolate + an oxidized electron acceptor  (intracellular)
   Genes: Svir_02300 or Svir_02310 or Svir_02320 or Svir_38310

22. meso-tartrate:NAD+ oxidoreductase, EC 1.1.1.93, 1.3.1.7
   H(+) + NADH(2-) + 2-hydroxy-3-oxosuccinate(2-) <-> (2R,3S)-tartrate + NAD(+)  (intracellular)
   Genes: Svir_30170 or MetaCyc_GHAV_3004_MONOMER

23. R06180, EC 1.1.1.93
   H(+) + NADH(2-) + 2-hydroxy-3-oxosuccinate(2-) <-> NAD(+) + L-tartrate  (intracellular)
   Genes: Svir_30170 or MetaCyc_GHAV_3004_MONOMER

24. hydrogen-peroxide:hydrogen-peroxide oxidoreductase, EC 1.11.1.21, 1.11.1.6
   2 H2O + dioxygen <-> 2 hydrogen peroxide  (intracellular)
   Genes: Svir_14080 or Svir_20430 or Svir_21110 or MetaCyc_GHAV_1403_MONOMER or MetaCyc_GHAV_2033_MONOMER or MetaCyc_GHAV_2098_MONOMER

25. D-Ribulose 1,5-bisphosphate oxygenase, EC 4.1.1.-, 4.1.1.39
   2 H(+) + 3-phospho-D-glycerate + 2-phosphonatoglycolate(3-) <-> D-ribulose 1,5-bisphosphate(4-) + dioxygen  (intracellular)
   Genes: Svir_01840 or Svir_07760

26. L-Glutamate:ammonia ligase (ADP-forming), EC 6.3.1.2
   H(+) + L-glutamine zwitterion + ADP + phosphate <-> NH4(+) + ATP + L-glutamate  (intracellular)
   Genes: Svir_07430 or Svir_07500 or MetaCyc_GHAV_743_MONOMER or MetaCyc_GHAV_750_MONOMER

27. 4-hydroxy-2-oxoglutarate glyoxylate-lyase (pyruvate-forming), EC 4.1.1.3, 4.1.2.14, 4.1.3.16
   pyruvate + glyoxylate <-> 4-hydroxy-2-oxoglutarate(2-)  (intracellular)
   Genes: Svir_27790

28. citrate hydro-lyase (cis-aconitate-forming), EC 4.2.1.3, 4.2.1.4
   H2O + cis-aconitate(3-) <-> citrate  (intracellular)
   Genes: Svir_22420 or Svir_23930 or MetaCyc_GHAV_2380_MONOMER or MetaCyc_GHAV_2229_MONOMER

29. acetyl-CoA:oxaloacetate C-acetyltransferase (thioester-hydrolysing), EC 2.3.3.1, 2.3.3.3, 4.1.3.7
   H2O + acetyl-CoA(4-) + oxaloacetate <-> H(+) + CoA + citrate  (intracellular)
   Genes: Svir_33600 or Svir_33820 or Svir_00480 or Svir_18610 or MetaCyc_GHAV_3369_MONOMER or MetaCyc_GHAV_3347_MONOMER

30. Acetyl-CoA:acetyl-CoA C-acetyltransferase, EC 2.3.1.16, 2.3.1.9
   CoA + acetoacetyl-CoA(4-) <-> 2 acetyl-CoA(4-)  (intracellular)
   Genes: Svir_18000 or Svir_18950 or Svir_20230 or Svir_28550 or Svir_30250 or Svir_31900 or Svir_38960

31. (R)-Methylmalonyl-CoA CoA-carbonylmutase, EC 5.4.99.2
   succinyl-CoA(5-) <-> (R)-methylmalonyl-CoA(5-)  (intracellular)
   Genes: Svir_05670 or Svir_05680 or Svir_24570

32. Methylmalonyl-CoA epimerase, EC 5.1.99.1
   (R)-methylmalonyl-CoA(5-) <-> (S)-methylmalonyl-CoA(5-)  (intracellular)
   Genes: Svir_28560

33. Propanoyl-CoA:carbon-dioxide ligase (ADP-forming), EC 6.4.1.3
   H(+) + (S)-methylmalonyl-CoA(5-) + ADP + phosphate <-> ATP + bicarbonate + propionyl-CoA(4-)  (intracellular)
   Genes: Svir_05890 or Svir_16520

34. (2S)-ethylmalonyl-CoA epimerase, EC 5.1.99.1
   (2S)-ethylmalonyl-CoA <-> (S)-ethylmalonyl-CoA  (intracellular)
   Genes: Svir_28560

35. (3R)-3-Hydroxybutanoyl-CoA hydro-lyase, EC 1.1.1.36, 4.2.1.55
   H2O + crotonoyl-CoA(4-) <-> (R)-3-hydroxybutanoyl-CoA(4-)  (intracellular)

Genes: Svir_22420, Svir_23930, MetaCyc_GHAV_2380_MONOMER, MetaCyc_GHAV_2229_MONOMER, Svir_33600, Svir_33820, Svir_00480, Svir_18610, MetaCyc_GHAV_3369_MONOMER, MetaCyc_GHAV_3347_MONOMER, Svir_19950, MetaCyc_GHAV_1985_MONOMER, Svir_18000, Svir_18950, Svir_20230, Svir_28550, Svir_30250, Svir_31900, Svir_38960, Svir_07430, Svir_07500, MetaCyc_GHAV_743_MONOMER, MetaCyc_GHAV_750_MONOMER, Svir_12960, MetaCyc_GHAV_1294_MONOMER, Svir_13350, Svir_18800, Svir_13330, MetaCyc_GHAV_3792_MONOMER, MetaCyc_GHAV_1333_MONOMER, MetaCyc_GHAV_1870_MONOMER, Svir_05670, Svir_05680, Svir_24570, Svir_28560, Svir_05890, Svir_16520, Svir_18460, Svir_09650, Svir_28350, MetaCyc_GHAV_964_MONOMER, MetaCyc_GHAV_2822_MONOMER, Svir_27790, Svir_28360, Svir_19680, MetaCyc_GHAV_1958_MONOMER, MetaCyc_GHAV_2126_MONOMER, Svir_02600, Svir_11670, Svir_18880, MetaCyc_GHAV_260_MONOMER, MetaCyc_GHAV_1166_MONOMER, MetaCyc_GHAV_1878_MONOMER, Svir_02300, Svir_02310, Svir_02320, Svir_38310, Svir_19180, Svir_19190, MetaCyc_GHAV_1908_MONOMER, MetaCyc_GHAV_1909_MONOMER, Svir_30170, MetaCyc_GHAV_3004_MONOMER, Svir_34060, Svir_13340, MetaCyc_GHAV_1330_MONOMER, Svir_14080, Svir_20430, Svir_21110, MetaCyc_GHAV_1403_MONOMER, MetaCyc_GHAV_2033_MONOMER, MetaCyc_GHAV_2098_MONOMER, MetaCyc_GHAV_1295_MONOMER, Svir_01840, Svir_07760, MetaCyc_GHAV_492_MONOMER, MetaCyc_GHAV_48_MONOMER